AGORA2 Corynebacterium kroppenstedtii DSM 44385: Sulfur metabolism
Organism: Corynebacterium kroppenstedtii DSM 44385
7 reactions and 8 genes.

1. Adenosine phosphosulfate reductase (Menaquinol), EC 1.8.4.8
   Menaquinol 8 + Phosphoadenosine phosphosulfate -> 2 H+ + Menaquinone 8 + adenosine 3,5-bismonophosphate(4-) + Sulfite  (cytosol)
   Genes: 645127.4.1749_12.peg

2. Sulfite reductase (ferredoxin), EC 1.8.7.1
   3 Oxidized ferredoxin + 3 H2O + Hydrogen sulfide <-> 3 Reduced ferredoxin + 2 H+ + Sulfite  (cytosol)
   Genes: g.2752.peg.618
   MetaNetX MNXR84814

3. sulfite reductase (NADPH2), EC 1.8.1.2
   5 H+ + 3 NADPH + Sulfite -> 3 H2O + Hydrogen sulfide + 3 NADP+  (cytosol)
   Genes: 645127.4.1750_16.peg

4. Thiosulfate thiol sulfurtransferase
   2 Reduced glutathione + thiosulfate(2-) <-> Oxidized glutathione + Hydrogen sulfide + Sulfite  (cytosol)
   Genes: g.2752.peg.462
   MetaNetX MNXR84885

5. Sulfate adenyltransferase, EC 2.7.7.4
   ATP + GTP + H2O + sulfate -> 5-adenylyl sulfate(2-) + GDP + phosphate + Diphosphate  (cytosol)
   Genes: 645127.4.peg.1747 or 645127.4.peg.1748
   MetaNetX MNXR69878

6. AMP,sulfite:thioredoxin-disulfide oxidoreductase(adenosine-5-phosphosulfate-forming), EC 1.8.4.10
   H2O + Phosphoadenosine phosphosulfate + Reduced thioredoxin -> AMP + 2 H+ + phosphate + Sulfite + Oxidized thioredoxin  (cytosol)
   Genes: g.2752.peg.178 and g.2752.peg.178
   MetaNetX MNXR81713

7. Thioredoxin reductase (EC 1.8.1.9)
   H+ + NADPH + Oxidized thioredoxin <-> NADP+ + Reduced thioredoxin  (cytosol)
   Genes: g.2752.peg.1695
   MetaNetX MNXR84310